Generated by homology with MetaCyc database (JunGeng/Microbiota-D3): D-galactose degradation V (Leloir pathway)
Organism: an organism or community that the file does not name
4 reactions and 4 genes.

reaction | equation | compartment | EC | gene rule | PMID
ALDOSE1EPIM-RXN: mutarotase;galactose-1-epimerase;Aldose 1-epimerase;aldose-1-epimerase | beta-D-galactopyranose <=> alpha-D-galactopyranose | system | 5.1.3.3 | WP_012741263.1 | -
GALACTOKIN-RXN: galactokinase | alpha-D-galactopyranose + ATP <=> ADP + alpha-D-galactose 1-phosphate + H+ | system | 2.7.1.6 | WP_012742246.1 | -
UDPGLUCEPIM-RXN: UDP-glucose 4-epimerase;UDP-galactose 4-epimerase;UDP-D-glucose/UDP-D-galactose 4-epimerase;UDP-glucose-4-epimerase | UDP-alpha-D-glucose <=> UDP-alpha-D-galactose | system | 5.1.3.2 | WP_015516548.1 | -
PHOSPHOGLUCMUT-RXN: phosphoglucomutase;alpha-phosphoglucomutase | alpha-D-glucopyranose 1-phosphate <=> D-glucose-6-phosphate | system | 5.4.2.2 | WP_012743433.1 | -

Genes: WP_012742246.1, WP_012741263.1, WP_015516548.1, WP_012743433.1